One subsystem of AGORA2 Lactobacillus gasseri SV 16A US, a genome-scale metabolic model of Lactobacillus gasseri SV 16A US, version 2.01: 4 reactions and 3 genes.
Reactions are grouped by the subsystem they have in other AGORA2 strains.

1. CMP-N-acetylneuraminate:alpha-N-acetylneuraminyl-2,3-beta-D-galactoside alpha-2,8-N-acetylneuraminyltransferase
   CMP-N-acetyl-beta-neuraminate(2-) + alpha-N-acetylneuraminosyl-(2->3)-beta-D-galactosyl-(1->4)-beta-D-glucosylceramide(1-) ⇌ CMP + GD3 + proton  (cytoplasm)
   Genes: HMPREF5175_RS00975

2. CMP-N-acetylneuraminate:alpha-N-acetylneuraminyl-2,3-beta-D-galactoside alpha-2,8-N-acetylneuraminyltransferase
   alpha-N-Acetylneuraminyl-2,3-beta-D-galactosyl-R + CMP-N-acetyl-beta-neuraminate(2-) ⇌ alpha-N-Acetylneuraminyl-2,8-alpha-N-acetylneuraminyl-2,3-beta-D- galactosyl-R + CMP + proton  (cytoplasm)
   Genes: HMPREF5175_RS00975

3. Acylneuraminyl hydrolase
   N-acetylneuraminate + GT1b ⇌ GQ1 + Water  (cytoplasm)
   Genes: WP_035425051.1 or HMPREF5175_RS05700

4. Acylneuraminyl hydrolase
   N-acetylneuraminate + D-galactosyl-N-acylsphingosine + proton ⇌ N-Acetylneuraminyl-Galactosylceramide + Water  (cytoplasm)
   Genes: HMPREF5175_RS05700 or WP_035425051.1

Subsystem: N-glycan degradation